Carotenoid biosynthesis in Deinococcus proteolyticus MRP
Subsystem of KBase model GCF_000190555.1, a genome-scale metabolic model of Deinococcus proteolyticus MRP. It holds 3 reactions and 1 gene.
The model file names no subsystems; reactions are grouped by the subsystem or pathway that their identifiers have in BiGG, VMH, KEGG or MetaCyc, so a group may be only a fragment of its pathway.

1. Geranylgeranyl-diphosphate:geranylgeranyl-diphosphate geranylgeranyltransferase, EC 2.5.1.32, 2.5.1.99
   2 Geranylgeranyl diphosphate -> PPi + H+ + Prephytoene diphosphate  (cytosol)
   Genes: IO79_RS06955

2. prephytoene diphosphate:geranylgeranyl-diphosphate geranylgeranyltransferase, EC 2.5.1.32
   Prephytoene diphosphate -> PPi + H+ + 15-cis-Phytoene  (cytosol)
   Genes: IO79_RS06955

3. prephytoene diphosphate:geranylgeranyl-diphosphate geranylgeranyltransferase, EC 2.5.1.32
   Prephytoene diphosphate -> PPi + H+ + Phytoene  (cytosol)
   Genes: IO79_RS06955